One subsystem of AGORA2 Acinetobacter baumannii AB 909 01 7, a genome-scale metabolic model of Acinetobacter baumannii AB 909 01 7, version 2.01: 18 reactions and 5 genes.

- L-alanyl-L-aspartate + Water <-> L-alanine + L-aspartate in the cytosol. Hydrolysis of L-alanyl-L-aspartate (EC 3.4.11.23), encoded by (B765_RS0116025 or B765_RS0110080) or B765_RS0104885 or B765_RS0111250 or B765_RS0107175.
- L-alanyl-L-glutamine + Water <-> L-alanine + L-glutamine in the cytosol. Hydrolysis of L-alanyl-L-glutamine (EC 3.4.11.23), encoded by (B765_RS0116025 or B765_RS0110080) or B765_RS0104885 or B765_RS0111250 or B765_RS0107175.
- L-alanyl-L-glutamate + Water <-> L-alanine + L-glutamate in the cytosol. Hydrolysis of L-alanyl-L-glutamate (EC 3.4.11.23), encoded by (B765_RS0110080 or B765_RS0116025) or B765_RS0104885 or B765_RS0111250 or B765_RS0107175.
- L-alanylglycine + Water <-> L-alanine + Glycine in the cytosol. Hydrolysis of L-alanylglycine (EC 3.4.11.23), encoded by (B765_RS0110080 or B765_RS0116025) or B765_RS0104885 or B765_RS0111250 or B765_RS0107175.
- L-alanyl-L-histidine + Water <-> L-alanine + L-histidine in the cytosol. Hydrolysis of L-alanyl-L-histidine (EC 3.4.11.23), encoded by (B765_RS0110080 or B765_RS0116025) or B765_RS0104885 or B765_RS0111250 or B765_RS0107175.
- L-alanyl-L-leucine + Water <-> L-alanine + L-leucine in the cytosol. Hydrolysis of L-alanyl-L-leucine (EC 3.4.11.23), encoded by (B765_RS0116025 or B765_RS0110080) or B765_RS0104885 or B765_RS0111250 or B765_RS0107175.
- L-alanyl-L-threonine + Water <-> L-alanine + L-threonine in the cytosol. Hydrolysis of L-alanyl-L-threonine (EC 3.4.11.23), encoded by (B765_RS0110080 or B765_RS0116025) or B765_RS0104885 or B765_RS0111250 or B765_RS0107175.
- Water + L-methionyl-L-alanine <-> L-alanine + L-methionine in the cytosol. Hydrolysis of L-methionyl-L-alanine (EC 3.4.11.23), encoded by (B765_RS0116025 or B765_RS0110080) or B765_RS0104885 or B765_RS0111250 or B765_RS0107175.
- Glycyl-L-methionine + Water <-> Glycine + L-methionine in the cytosol. Hydrolysis of Glycyl-L-methionine (EC 3.4.11.23), encoded by (B765_RS0116025 or B765_RS0110080) or B765_RS0104885 or B765_RS0111250 or B765_RS0107175.
- Glycyl-L-asparagine + Water <-> L-asparagine + Glycine in the cytosol. Hydrolysis of Glycyl-L-asparagine (EC 3.4.11.23), encoded by (B765_RS0116025 or B765_RS0110080) or B765_RS0104885 or B765_RS0111250 or B765_RS0107175.
- Glycyl-L-aspartate + Water <-> L-aspartate + Glycine in the cytosol. Hydrolysis of Glycyl-L-aspartate (EC 3.4.11.23), encoded by (B765_RS0110080 or B765_RS0116025) or B765_RS0104885 or B765_RS0111250 or B765_RS0107175.
- Glycyl-L-glutamine + Water <-> L-glutamine + Glycine in the cytosol. Hydrolysis of Glycyl-L-glutamine (EC 3.4.11.23), encoded by (B765_RS0116025 or B765_RS0110080) or B765_RS0104885 or B765_RS0111250 or B765_RS0107175.
- Glycyl-L-glutamate + Water <-> L-glutamate + Glycine in the cytosol. Hydrolysis of Glycyl-L-glutamate (EC 3.4.11.23), encoded by (B765_RS0116025 or B765_RS0110080) or B765_RS0104885 or B765_RS0111250 or B765_RS0107175.
- Glycylleucine + Water <-> Glycine + L-leucine in the cytosol. Hydrolysis of Glycylleucine (EC 3.4.11.2), encoded by (B765_RS0110080 or B765_RS0116025) or B765_RS0104885 or B765_RS0111250 or B765_RS0107175.
- Glycylphenylalanine + Water <-> Glycine + L-phenylalanine in the cytosol. Hydrolysis of Glycylphenylalanine (EC 3.4.11.2), encoded by (B765_RS0110080 or B765_RS0116025) or B765_RS0104885 or B765_RS0111250 or B765_RS0107175.
- Glycylproline + Water <-> Glycine + L-proline in the cytosol. Hydrolysis of Prolylglycine (EC 3.4.13.18), encoded by (B765_RS0110080 or B765_RS0116025) or B765_RS0104885 or B765_RS0111250 or B765_RS0107175.
- Glycyl-L-tyrosine + Water <-> Glycine + L-tyrosine in the cytosol. Hydrolysis of Glycyl-L-tyrosine (EC 3.4.11.23), encoded by (B765_RS0110080 or B765_RS0116025) or B765_RS0104885 or B765_RS0111250 or B765_RS0107175.
- Gly-Cys + Water -> L-cysteine + Glycine in the cytosol. Gly-Cys aminopeptidase, encoded by (B765_RS0110080 or B765_RS0116025) or B765_RS0104885 or B765_RS0111250 or B765_RS0107175.

Subsystem: Peptide metabolism